One carbon pool by folate in Intrasporangium calvum DSM 43043
Subsystem of KBase model GCF_000184685.1, a genome-scale metabolic model of Intrasporangium calvum DSM 43043. It holds 8 reactions and 6 genes.
The model file names no subsystems; reactions are grouped by the subsystem or pathway that their identifiers have in BiGG, VMH, KEGG or MetaCyc, so a group may be only a fragment of its pathway.

reaction | equation | compartment | EC | gene rule | PMID
5-methyltetrahydrofolate:NADP+ oxidoreductase | NADP + 5-Methyltetrahydrofolate <-> NADPH + H+ + 5-10-Methylenetetrahydrofolate | cytosol | 1.5.1.20 | INTCA_RS09945 | -
5,10-methylenetetrahydrofolate:NADP+ oxidoreductase | NADP + 5-10-Methylenetetrahydrofolate <-> NADPH + 5-10-Methenyltetrahydrofolate | cytosol | 1.5.1.5 | INTCA_RS05590 | -
5,10-Methenyltetrahydrofolate 5-hydrolase(decyclizing) | H2O + 5-10-Methenyltetrahydrofolate <-> H+ + 10-Formyltetrahydrofolate | cytosol | 3.5.4.9 | INTCA_RS10955 or INTCA_RS05590 | -
Formate:tetrahydrofolate ligase (ADP-forming) | ATP + Formate + Tetrahydrofolate <-> ADP + Phosphate + 10-Formyltetrahydrofolate | cytosol | 6.3.4.3 | INTCA_RS10955 | -
5-methyltetrahydrofolate:NAD+ oxidoreductase | NAD + 5-Methyltetrahydrofolate <-> NADH + H+ + 5-10-Methylenetetrahydrofolate | cytosol | 1.5.1.20 | INTCA_RS09945 | -
5-Formyltetrahydrofolate cyclo-ligase (ADP-forming) | ATP + 5-Formyltetrahydrofolate -> ADP + Phosphate + 5-10-Methenyltetrahydrofolate | cytosol | 6.3.3.2 | INTCA_RS04475 | -
5,6,7,8-Tetrahydrofolate:NADP+ oxidoreductase | NADP + Tetrahydrofolate <-> NADPH + H+ + Dihydrofolate | cytosol | 1.5.1.3 | INTCA_RS17275 and INTCA_RS11080 | -
Dihydrofolate:NADP+ oxidoreductase | NADP + Dihydrofolate <-> NADPH + H+ + Folate | cytosol | 1.5.1.3 | INTCA_RS17275 and INTCA_RS11080 | -

Genes: INTCA_RS09945, INTCA_RS05590, INTCA_RS10955, INTCA_RS04475, INTCA_RS17275, INTCA_RS11080